Cysteine and methionine metabolism in Lachnospiraceae bacterium 10-1
Subsystem of 1235800.0 (lanl/friendlyNets), a genome-scale metabolic model of Lachnospiraceae bacterium 10-1. It holds 13 reactions and 17 genes.
The model file names no subsystems; reactions are grouped by the subsystem or pathway that their identifiers have in BiGG, VMH, KEGG or MetaCyc, so a group may be only a fragment of its pathway.

- Acetyl-CoA + L-Serine → CoA + O-Acetyl-L-serine in the cytosol. acetyl-CoA:L-serine O-acetyltransferase (EC 2.3.1.30), encoded by EOS74278.1 or EOS76403.1.
- H2S + O-Acetyl-L-serine → Acetate + L-Cysteine in the cytosol. O3-acetyl-L-serine:hydrogen-sulfide 2-amino-2-carboxyethyltransferase (EC 2.5.1.47, 2.5.1.65), encoded by EOS74408.1.
- 2-Oxoglutarate + L-Cysteine ⇌ Mercaptopyruvate + L-Glutamate in the cytosol. L-Cysteine:2-oxoglutarate aminotransferase (EC 2.6.1.1, 2.6.1.3), encoded by EOS75183.1 or EOS73561.1 or EOS76483.1 or EOS73548.1.
- L-Cysteine + O-Succinyl-L-homoserine ⇌ (2R)-2-azaniumyl-4-{[(2R)-2-azaniumyl-2-carboxylatoethyl]sulfanyl}butanoate + Succinate + H+ in the cytosol. O-Succinyl-L-homoserine succinate-lyase (adding cysteine) (EC 2.5.1.48, 4.2.99.9), encoded by EOS77146.1 or EOS72755.1 or EOS74672.1.
- methylthioribose-1-phosphate ⇌ methylthioribulose-1-phosphate in the cytosol. 5-Methylthio-5-deoxy-D-ribose-1-phosphate ketol-isomerase (EC 5.3.1.23), encoded by EOS76509.1 or EOS77933.1.
- O-Acetyl-L-homoserine + H2S2O3 + trdrd → Acetate + H+ + Sulfite + Homocysteine + trdox in the cytosol. O-acetyl-L-homoserine acetate-lyase (L-homocysteine forming), encoded by EOS77146.1 or EOS72755.1 or EOS74672.1.
- Homocysteine + 5-Methyltetrahydrofolate ⇌ L-Methionine + Tetrahydrofolate in the cytosol. 5-Methyltetrahydrofolate:L-homocysteine S-methyltransferase (EC 2.1.1.13), encoded by EOS78469.1.
- H2O + ATP + L-Methionine → S-Adenosyl-L-methionine + Phosphate + PPi + H+ in the cytosol. ATP:L-methionine S-adenosyltransferase (EC 2.5.1.6), encoded by EOS75629.1.
- H2O + S-Adenosyl-homocysteine ⇌ Homocysteine + Adenosine in the cytosol. S-Adenosyl-L-homocysteine hydrolase (EC 3.3.1.1), encoded by EOS73319.1.
- D-Cysteine + H2O ⇌ NH3 + Pyruvate + H+ + H2S in the cytosol. D-cysteine sulfide-lyase (deaminating; pyruvate-forming) (EC 4.4.1.15), encoded by EOS74316.1.
- O-Succinyl-L-homoserine + H2S → Succinate + Homocysteine in the cytosol. O4-succinyl-L-homoserine:hydrogen sulfide S-(3-amino-3-carboxypropyl)transferase (EC 2.5.1.-, 2.5.1.48), encoded by EOS77146.1 or EOS72755.1 or EOS74672.1.
- H2S + O-Acetyl-L-homoserine → Acetate + Homocysteine in the cytosol. O-acetyl-L-homoserine:hydrogen sulfide S-(3-amino-3-carboxypropyl)transferase (EC 2.5.1.49, 4.2.99.10), encoded by EOS77146.1 or EOS72755.1 or EOS74672.1.
- Succinyl-CoA + L-Homoserine → CoA + O-Succinyl-L-homoserine in the cytosol. Succinyl-CoA:L-homoserine O-succinyltransferase (EC 2.3.1.46), encoded by EOS78641.1.

Genes: EOS74278.1, EOS76403.1, EOS74408.1, EOS76509.1, EOS77933.1, EOS77146.1, EOS72755.1, EOS74672.1, EOS74316.1, EOS75629.1, EOS75183.1, EOS73561.1, EOS76483.1, EOS73548.1, EOS78469.1, EOS73319.1, EOS78641.1